Pathway: Oxidative phosphorylation - Helicobacter pylori Cuz20
KEGG pathway hpu00190
Organism: Helicobacter pylori Cuz20 (Prokaryotes > Bacteria > Campylobacterota > Helicobacter)
The steps and any description are KEGG's general ones. This genome's genes are matched to them by orthology.
Class: Metabolism > Energy metabolism

[Reactions]
- Succinate + Quinone => Fumarate + Hydroquinone. Quinone + Succinate <=> Hydroquinone + Fumarate (R02164, EC 1.3.5.1). Catalysed by succinate dehydrogenase flavoprotein subunit: HPCU_00930; succinate dehydrogenase iron-sulfur subunit: frdB (HPCU_00925); succinate dehydrogenase subunit C: HPCU_00935.
- Ubiquinone + NADH + H+ => Ubiquinol + NAD+. Ubiquinone + NADH + H+ + 4 H+ <=> Ubiquinol + NAD+ + 4 H+ (R11945, EC 7.1.1.2). Catalysed by NADH-quinone oxidoreductase subunit A: HPCU_06440; NADH-quinone oxidoreductase subunit B: HPCU_06445; NADH-quinone oxidoreductase subunit C: HPCU_06450; NADH-quinone oxidoreductase subunit D: HPCU_06455; NADH-quinone oxidoreductase subunit E: HPCU_06460; NADH-quinone oxidoreductase subunit F: HPCU_06465; NADH-quinone oxidoreductase subunit G: HPCU_06470; NADH-quinone oxidoreductase subunit H: HPCU_06475; NADH-quinone oxidoreductase subunit I: HPCU_06480; NADH-quinone oxidoreductase subunit J: HPCU_06485; NADH-quinone oxidoreductase subunit K: HPCU_06490; NADH-quinone oxidoreductase subunit L: HPCU_06495; NADH-quinone oxidoreductase subunit M: HPCU_06500; NADH-quinone oxidoreductase subunit N: HPCU_06505.

[Other genes on the map]
- HPCU_07950: ubiquinol cytochrome c oxidoreductase, Rieske 2Fe-2S subunit (fbcF) [K00411; EC 7.1.1.8]
- HPCU_07955: ubiquinol cytochrome c oxidoreductase,cytochrome b subunit [K00412]
- HPCU_07960: ubiquinol cytochrome c oxidoreductase, cytochrome c1 [K00413]
- HPCU_00680: cbb3-type cytochrome c oxidase subunit I [K00404; EC 7.1.1.9]
- HPCU_00685: cbb3-type cytochrome c oxidase subunit II [K00405]
- HPCU_00690: cytochrome c oxidase subunit Q [K00407]
- HPCU_00695: cytochrome c oxidase, cbb3-type, subunit III [K00406]
- HPCU_06240: cytochrome c-553 [K08738]
- HPCU_05750: F0F1 ATP synthase subunit alpha [K02111; EC 7.1.2.2, 7.2.2.1]
- HPCU_05740: F0F1 ATP synthase subunit beta [K02112; EC 7.1.2.2, 7.2.2.1]
- HPCU_05745: F0F1 ATP synthase subunit gamma [K02115]
- HPCU_05755: F0F1 ATP synthase subunit delta [K02113]
- atpC (HPCU_05735): F0F1 ATP synthase subunit epsilon [K02114]
- HPCU_04385: F0F1 ATP synthase subunit A [K02108]
- HPCU_05760: F0F1 ATP synthase subunit B [K02109]
- HPCU_05765: F0F1 ATP synthase subunit B' [K02109]
- HPCU_06175: F0F1 ATP synthase subunit C [K02110]
- HPCU_03385: inorganic pyrophosphatase [K01507; EC 3.6.1.1]
- HPCU_02520: polyphosphate kinase [K00937; EC 2.7.4.1]

[Modules complete in this genome]
- Cytochrome c oxidase, cbb3-type (M00156)
- NADH:quinone oxidoreductase, prokaryotes (M00144)
- Cytochrome bc1 complex respiratory unit (M00151)
- F-type ATPase, prokaryotes and chloroplasts (M00157)
